One subsystem of GCA_029023865.1 (dienerlab/2026_strain_course), a genome-scale metabolic model of an organism or community that the file does not name: 5 reactions and 6 genes.

1. Ethanol:NADP+ oxidoreductase, EC 1.1.1.2
   NADP + Ethanol ⇌ H+ + NADPH + Acetaldehyde  (cytosol)
   Genes: CP118969_1_2198 or CP118969_1_2380

2. Glycerol:NADP+ oxidoreductase, EC 1.1.1.21
   NADP + Glycerol ⇌ H+ + NADPH + D-Glyceraldehyde  (cytosol)
   Genes: CP118969_1_1244 or CP118969_1_2198 or CP118969_1_2380 or CP118969_1_268 or CP118969_1_339 or CP118969_1_506

3. (R)-Mevalonate:NADP+ oxidoreductase, EC 1.1.1.2
   NADPH + Mevaldate → NADP + Mevalonic acid  (cytosol)
   Genes: CP118969_1_2198 or CP118969_1_2380

4. indole-3-ethanol:NADP+ oxidoreductase, EC 1.1.1.2
   NADP + Tryptophol ⇌ H+ + NADPH + Indoleacetaldehyde  (cytosol)
   Genes: CP118969_1_2198 or CP118969_1_2380

5. 6-Hydroxyhexanoate:NADP+ oxidoreductase, EC 1.1.1.2
   NADP + 6-Hydroxyhexanoate ⇌ H+ + NADPH + 6-Oxohexanoate  (cytosol)
   Genes: CP118969_1_2198 or CP118969_1_2380

Subsystem: erythritol biosynthesis I